One subsystem of AGORA2 Pseudomonas stutzeri CCUG 29243, a genome-scale metabolic model of Pseudomonas stutzeri CCUG 29243, version 2.01: 130 reactions and 26 genes.
Reactions are grouped by the subsystem they have in other AGORA2 strains.

1. 2-methylpropionyl-ACPmalonyl-[acyl-carrier-protein] C-acyltransferase (decarboxylating), EC 2.3.1.41
   2-methylpropionyl-ACP,isobutyryl-ACP + proton + Malonyl-[acyl-carrier protein] → 4-methyl-3-oxo-pentanoyl-ACP + acyl carrier protein + Carbon dioxide  (cytoplasm)
   Genes: A458_RS36670 and A458_RS35640

2. 4-methyl-3-oxo-pentanoyl-ACPNADP+ oxidoreductase, EC 1.1.1.100
   4-methyl-3-oxo-pentanoyl-ACP + proton + Nicotinamide adenine dinucleotide phosphate - reduced ⇌ 4-methyl-3-hydroxy-pentanoyl-ACP + Nicotinamide adenine dinucleotide phosphate  (cytoplasm)
   Genes: A458_RS31740 or A458_RS26695 or A458_RS39315 or A458_RS36730 or A458_RS35650 or A458_RS23600 or A458_RS32530 or A458_RS33675

3. 3-methylbutanoyl-ACPmalonyl-[acyl-carrier-protein] C-acyltransferase (decarboxylating), EC 2.3.1.41
   3-methylbutanoyl-ACP,isovaleryl-ACP + proton + Malonyl-[acyl-carrier protein] → 5-methyl-3-oxo-hexanoyl-ACP + acyl carrier protein + Carbon dioxide  (cytoplasm)
   Genes: A458_RS36670 and A458_RS35640

4. 5-methyl-3-oxo-hexanoyl-ACPNADP+ oxidoreductase, EC 1.1.1.100
   5-methyl-3-oxo-hexanoyl-ACP + proton + Nicotinamide adenine dinucleotide phosphate - reduced ⇌ 5-methyl-3-hydroxy-hexanoyl-ACP + Nicotinamide adenine dinucleotide phosphate  (cytoplasm)
   Genes: A458_RS31740 or A458_RS39315 or A458_RS26695 or A458_RS35650 or A458_RS23600 or A458_RS36730 or A458_RS32530 or A458_RS33675

5. 5-methyl-3-hydroxy-hexanoyl-ACP hydro-lyase, EC 4.2.1.59
   5-methyl-3-hydroxy-hexanoyl-ACP → 5-methyl-trans-hex-2-enoyl-ACP + Water  (cytoplasm)

6. 5-methyl-trans-hex-2-enoyl-ACPNAD+ oxidoreductase (A-specific), EC 1.3.1.9
   5-methyl-trans-hex-2-enoyl-ACP + proton + Nicotinamide adenine dinucleotide - reduced → 5-methyl-hexanoyl-ACP + Nicotinamide adenine dinucleotide  (cytoplasm)
   Genes: A458_RS31225

7. 5-methyl-hexanoyl-ACPmalonyl-[acyl-carrier-protein] C-acyltransferase (decarboxylating), EC 2.3.1.41
   5-methyl-hexanoyl-ACP + proton + Malonyl-[acyl-carrier protein] → 7-methyl-3-oxo-octanoyl-ACP + acyl carrier protein + Carbon dioxide  (cytoplasm)
   Genes: A458_RS36670 and A458_RS35640

8. 7-methyl-3-oxo-octanoyl-ACPNADP+ oxidoreductase, EC 1.1.1.100
   7-methyl-3-oxo-octanoyl-ACP + proton + Nicotinamide adenine dinucleotide phosphate - reduced ⇌ 7-methyl-3-hydroxy-octanoyl-ACP + Nicotinamide adenine dinucleotide phosphate  (cytoplasm)
   Genes: A458_RS36730 or A458_RS35650 or A458_RS23600 or A458_RS32530 or A458_RS31740 or A458_RS26695 or A458_RS39315 or A458_RS33675

9. 7-methyl-3-hydroxy-octanoyl-ACP hydro-lyase, EC 4.2.1.59
   7-methyl-3-hydroxy-octanoyl-ACP → 7-methyl-trans-oct-2-enoyl-ACP + Water  (cytoplasm)

10. 7-methyl-trans-oct-2-enoyl-ACPNAD+ oxidoreductase (A-specific), EC 1.3.1.9
   7-methyl-trans-oct-2-enoyl-ACP + proton + Nicotinamide adenine dinucleotide - reduced → 7-methyl-octanoyl-ACP + Nicotinamide adenine dinucleotide  (cytoplasm)
   Genes: A458_RS31225

11. 7-methyl-octanoyl-ACPmalonyl-[acyl-carrier-protein] C-acyltransferase (decarboxylating), EC 2.3.1.41
   7-methyl-octanoyl-ACP + proton + Malonyl-[acyl-carrier protein] → 9-methyl-3-oxo-decanoyl-ACP + acyl carrier protein + Carbon dioxide  (cytoplasm)
   Genes: A458_RS36670 and A458_RS35640

12. 9-methyl-3-oxo-decanoyl-ACPNADP+ oxidoreductase, EC 1.1.1.100
   9-methyl-3-oxo-decanoyl-ACP + proton + Nicotinamide adenine dinucleotide phosphate - reduced ⇌ 9-methyl-3-hydroxy-decanoyl-ACP + Nicotinamide adenine dinucleotide phosphate  (cytoplasm)
   Genes: A458_RS33675 or A458_RS35650 or A458_RS23600 or A458_RS36730 or A458_RS32530 or A458_RS31740 or A458_RS39315 or A458_RS26695

13. 9-methyl-3-hydroxy-decanoyl-ACP hydro-lyase, EC 4.2.1.59
   9-methyl-3-hydroxy-decanoyl-ACP → 9-methyl-trans-dec-2-enoyl-ACP + Water  (cytoplasm)

14. 9-methyl-trans-dec-2-enoyl-ACPNAD+ oxidoreductase (A-specific), EC 1.3.1.9
   9-methyl-trans-dec-2-enoyl-ACP + proton + Nicotinamide adenine dinucleotide - reduced → 9-methyl-decanoyl-ACP + Nicotinamide adenine dinucleotide  (cytoplasm)
   Genes: A458_RS31225

15. 9-methyl-decanoyl-ACPmalonyl-[acyl-carrier-protein] C-acyltransferase (decarboxylating), EC 2.3.1.41
   9-methyl-decanoyl-ACP + proton + Malonyl-[acyl-carrier protein] → 11-methyl-3-oxo-dodecanoyl-ACP + acyl carrier protein + Carbon dioxide  (cytoplasm)
   Genes: A458_RS35640 and A458_RS36670

16. 11-methyl-3-oxo-dodecanoyl-ACPNADP+ oxidoreductase, EC 1.1.1.100
   11-methyl-3-oxo-dodecanoyl-ACP + proton + Nicotinamide adenine dinucleotide phosphate - reduced ⇌ 11-methyl-3-hydroxy-dodecanoyl-ACP + Nicotinamide adenine dinucleotide phosphate  (cytoplasm)
   Genes: A458_RS32530 or A458_RS36730 or A458_RS35650 or A458_RS23600 or A458_RS26695 or A458_RS39315 or A458_RS31740 or A458_RS33675

17. 11-methyl-3-hydroxy-dodecanoyl-ACP hydro-lyase, EC 4.2.1.59
   11-methyl-3-hydroxy-dodecanoyl-ACP → 11-methyl-trans-dodec-2-enoyl-ACP + Water  (cytoplasm)

18. 11-methyl-trans-dodec-2-enoyl-ACPNAD+ oxidoreductase (A-specific), EC 1.3.1.9
   11-methyl-trans-dodec-2-enoyl-ACP + proton + Nicotinamide adenine dinucleotide - reduced → 11-methyl-dodecanoyl-ACP + Nicotinamide adenine dinucleotide  (cytoplasm)
   Genes: A458_RS31225

19. 11-methyl-dodecanoyl-ACPmalonyl-[acyl-carrier-protein] C-acyltransferase (decarboxylating), EC 2.3.1.41
   11-methyl-dodecanoyl-ACP + proton + Malonyl-[acyl-carrier protein] → 13-methyl-3-oxo-tetra-decanoyl-ACP + acyl carrier protein + Carbon dioxide  (cytoplasm)
   Genes: A458_RS35640 and A458_RS36670

20. 13-methyl-3-oxo-tetra-decanoyl-ACPNADP+ oxidoreductase, EC 1.1.1.100
   13-methyl-3-oxo-tetra-decanoyl-ACP + proton + Nicotinamide adenine dinucleotide phosphate - reduced ⇌ 13-methyl-3-hydroxy-tetra-decanoyl-ACP + Nicotinamide adenine dinucleotide phosphate  (cytoplasm)
   Genes: A458_RS33675 or A458_RS32530 or A458_RS36730 or A458_RS35650 or A458_RS23600 or A458_RS26695 or A458_RS39315 or A458_RS31740

21. 13-methyl-3-hydroxy-tetra-decanoyl-ACP hydro-lyase, EC 4.2.1.59
   13-methyl-3-hydroxy-tetra-decanoyl-ACP → 13-methyl-trans-tetra-dec-2-enoyl-ACP + Water  (cytoplasm)

22. 13-methyl-trans-tetra-dec-2-enoyl-ACPNAD+ oxidoreductase (A-specific), EC 1.3.1.9
   13-methyl-trans-tetra-dec-2-enoyl-ACP + proton + Nicotinamide adenine dinucleotide - reduced → 13-methyl-tetra-decanoyl-ACP + Nicotinamide adenine dinucleotide  (cytoplasm)
   Genes: A458_RS31225

23. 13-methyl-tetra-decanoyl-ACPmalonyl-[acyl-carrier-protein] C-acyltransferase (decarboxylating), EC 2.3.1.41
   13-methyl-tetra-decanoyl-ACP + proton + Malonyl-[acyl-carrier protein] → 15-methyl-3-oxo-hexa-decanoyl-ACP + acyl carrier protein + Carbon dioxide  (cytoplasm)
   Genes: A458_RS36670 and A458_RS35640

24. 15-methyl-3-oxo-hexa-decanoyl-ACPNADP+ oxidoreductase, EC 1.1.1.100
   15-methyl-3-oxo-hexa-decanoyl-ACP + proton + Nicotinamide adenine dinucleotide phosphate - reduced ⇌ 15-methyl-3-hydroxy-hexa-decanoyl-ACP + Nicotinamide adenine dinucleotide phosphate  (cytoplasm)
   Genes: A458_RS33675 or A458_RS32530 or A458_RS23600 or A458_RS35650 or A458_RS36730 or A458_RS39315 or A458_RS26695 or A458_RS31740

25. 15-methyl-3-hydroxy-hexa-decanoyl-ACP hydro-lyase, EC 4.2.1.59
   15-methyl-3-hydroxy-hexa-decanoyl-ACP → 15-methyl-trans-hexa-dec-2-enoyl-ACP + Water  (cytoplasm)

26. 15-methyl-trans-hexa-dec-2-enoyl-ACPNAD+ oxidoreductase (A-specific), EC 1.3.1.9
   15-methyl-trans-hexa-dec-2-enoyl-ACP + proton + Nicotinamide adenine dinucleotide - reduced → 15-methyl-hexa-decanoyl-ACP + Nicotinamide adenine dinucleotide  (cytoplasm)
   Genes: A458_RS31225

27. 4-methyl-3-oxo-hexanoyl-ACPmalonyl-[acyl-carrier-protein] C-acyltransferase (decarboxylating), EC 2.3.1.41
   2-methylbutanoyl-ACP,2-methylbutyryl-ACP + proton + Malonyl-[acyl-carrier protein] → 4-methyl-3-oxo-hexanoyl-ACP + acyl carrier protein + Carbon dioxide  (cytoplasm)
   Genes: A458_RS36670 and A458_RS35640

28. 4-methyl-3-oxo-hexanoyl-ACPNADP+ oxidoreductase, EC 1.1.1.100
   4-methyl-3-oxo-hexanoyl-ACP + proton + Nicotinamide adenine dinucleotide phosphate - reduced ⇌ 4-methyl-3-hydroxy-hexanoyl-ACP + Nicotinamide adenine dinucleotide phosphate  (cytoplasm)
   Genes: A458_RS35650 or A458_RS23600 or A458_RS36730 or A458_RS32530 or A458_RS31740 or A458_RS39315 or A458_RS26695 or A458_RS33675

29. 4-methyl-3-hydroxy-hexanoyl-ACP hydro-lyase, EC 4.2.1.59
   4-methyl-3-hydroxy-hexanoyl-ACP → 4-methyl-trans-hex-2-enoyl-ACP + Water  (cytoplasm)

30. 4-methyl-trans-hex-2-enoyl-ACPNAD+ oxidoreductase (A-specific), EC 1.3.1.9
   4-methyl-trans-hex-2-enoyl-ACP + proton + Nicotinamide adenine dinucleotide - reduced → 4-methyl-hexanoyl-ACP + Nicotinamide adenine dinucleotide  (cytoplasm)
   Genes: A458_RS31225

31. 4-methyl-hexanoyl-ACPmalonyl-[acyl-carrier-protein] C-acyltransferase (decarboxylating), EC 2.3.1.41
   4-methyl-hexanoyl-ACP + proton + Malonyl-[acyl-carrier protein] → 6-methyl-3-oxo-octanoyl-ACP + acyl carrier protein + Carbon dioxide  (cytoplasm)
   Genes: A458_RS36670 and A458_RS35640

32. 6-methyl-3-oxo-octanoyl-ACPNADP+ oxidoreductase, EC 1.1.1.100
   6-methyl-3-oxo-octanoyl-ACP + proton + Nicotinamide adenine dinucleotide phosphate - reduced ⇌ 6-methyl-3-hydroxy-octanoyl-ACP + Nicotinamide adenine dinucleotide phosphate  (cytoplasm)
   Genes: A458_RS31740 or A458_RS26695 or A458_RS39315 or A458_RS36730 or A458_RS35650 or A458_RS23600 or A458_RS32530 or A458_RS33675

33. 6-methyl-3-hydroxy-octanoyl-ACP hydro-lyase, EC 4.2.1.59
   6-methyl-3-hydroxy-octanoyl-ACP → 6-methyl-trans-oct-2-enoyl-ACP + Water  (cytoplasm)

34. 6-methyl-trans-oct-2-enoyl-ACPNAD+ oxidoreductase (A-specific), EC 1.3.1.9
   6-methyl-trans-oct-2-enoyl-ACP + proton + Nicotinamide adenine dinucleotide - reduced → 6-methyl-octanoyl-ACP + Nicotinamide adenine dinucleotide  (cytoplasm)
   Genes: A458_RS31225

35. 6-methyl-octanoyl-ACPmalonyl-[acyl-carrier-protein] C-acyltransferase (decarboxylating), EC 2.3.1.41
   6-methyl-octanoyl-ACP + proton + Malonyl-[acyl-carrier protein] → 8-methyl-3-oxo-decanoyl-ACP + acyl carrier protein + Carbon dioxide  (cytoplasm)
   Genes: A458_RS36670 and A458_RS35640

36. 8-methyl-3-oxo-decanoyl-ACPNADP+ oxidoreductase, EC 1.1.1.100
   8-methyl-3-oxo-decanoyl-ACP + proton + Nicotinamide adenine dinucleotide phosphate - reduced ⇌ 8-methyl-3-hydroxy-decanoyl-ACP + Nicotinamide adenine dinucleotide phosphate  (cytoplasm)
   Genes: A458_RS33675 or A458_RS39315 or A458_RS26695 or A458_RS31740 or A458_RS32530 or A458_RS23600 or A458_RS35650 or A458_RS36730

37. 8-methyl-3-hydroxy-decanoyl-ACP hydro-lyase, EC 4.2.1.59
   8-methyl-3-hydroxy-decanoyl-ACP → 8-methyl-trans-dec-2-enoyl-ACP + Water  (cytoplasm)

38. 8-methyl-trans-dec-2-enoyl-ACPNAD+ oxidoreductase (A-specific), EC 1.3.1.9
   8-methyl-trans-dec-2-enoyl-ACP + proton + Nicotinamide adenine dinucleotide - reduced → 8-methyl-decanoyl-ACP + Nicotinamide adenine dinucleotide  (cytoplasm)
   Genes: A458_RS31225

39. 8-methyl-decanoyl-ACPmalonyl-[acyl-carrier-protein] C-acyltransferase (decarboxylating), EC 2.3.1.41
   8-methyl-decanoyl-ACP + proton + Malonyl-[acyl-carrier protein] → 10-methyl-3-oxo-dodecanoyl-ACP + acyl carrier protein + Carbon dioxide  (cytoplasm)
   Genes: A458_RS36670 and A458_RS35640

40. 10-methyl-3-oxo-dodecanoyl-ACPNADP+ oxidoreductase, EC 1.1.1.100
   10-methyl-3-oxo-dodecanoyl-ACP + proton + Nicotinamide adenine dinucleotide phosphate - reduced ⇌ 10-methyl-3-hydroxy-dodecanoyl-ACP + Nicotinamide adenine dinucleotide phosphate  (cytoplasm)
   Genes: A458_RS32530 or A458_RS35650 or A458_RS23600 or A458_RS36730 or A458_RS39315 or A458_RS26695 or A458_RS31740 or A458_RS33675

41. 10-methyl-3-hydroxy-dodecanoyl-ACP hydro-lyase, EC 4.2.1.59
   10-methyl-3-hydroxy-dodecanoyl-ACP → 10-methyl-trans-dodec-2-enoyl-ACP + Water  (cytoplasm)

42. 10-methyl-trans-dodec-2-enoyl-ACPNAD+ oxidoreductase (A-specific), EC 1.3.1.9
   10-methyl-trans-dodec-2-enoyl-ACP + proton + Nicotinamide adenine dinucleotide - reduced → 10-methyl-dodecanoyl-ACP + Nicotinamide adenine dinucleotide  (cytoplasm)
   Genes: A458_RS31225

43. 10-methyl-dodecanoyl-ACPmalonyl-[acyl-carrier-protein] C-acyltransferase (decarboxylating), EC 2.3.1.41
   10-methyl-dodecanoyl-ACP + proton + Malonyl-[acyl-carrier protein] → 12-methyl-3-oxo-tetra-decanoyl-ACP + acyl carrier protein + Carbon dioxide  (cytoplasm)
   Genes: A458_RS35640 and A458_RS36670

44. 12-methyl-3-oxo-tetra-decanoyl-ACPNADP+ oxidoreductase, EC 1.1.1.100
   12-methyl-3-oxo-tetra-decanoyl-ACP + proton + Nicotinamide adenine dinucleotide phosphate - reduced ⇌ 12-methyl-3-hydroxy-tetra-decanoyl-ACP + Nicotinamide adenine dinucleotide phosphate  (cytoplasm)
   Genes: A458_RS39315 or A458_RS26695 or A458_RS31740 or A458_RS32530 or A458_RS23600 or A458_RS35650 or A458_RS36730 or A458_RS33675

45. 12-methyl-3-hydroxy-tetra-decanoyl-ACP hydro-lyase, EC 4.2.1.59
   12-methyl-3-hydroxy-tetra-decanoyl-ACP → 12-methyl-trans-tetra-dec-2-enoyl-ACP + Water  (cytoplasm)

46. 12-methyl-trans-tetra-dec-2-enoyl-ACPNAD+ oxidoreductase (A-specific), EC 1.3.1.9
   12-methyl-trans-tetra-dec-2-enoyl-ACP + proton + Nicotinamide adenine dinucleotide - reduced → 12-methyl-tetra-decanoyl-ACP + Nicotinamide adenine dinucleotide  (cytoplasm)
   Genes: A458_RS31225

47. 12-methyl-tetra-decanoyl-ACPmalonyl-[acyl-carrier-protein] C-acyltransferase (decarboxylating), EC 2.3.1.41
   12-methyl-tetra-decanoyl-ACP + proton + Malonyl-[acyl-carrier protein] → 14-methyl-3-oxo-hexa-decanoyl-ACP + acyl carrier protein + Carbon dioxide  (cytoplasm)
   Genes: A458_RS36670 and A458_RS35640

48. 14-methyl-3-oxo-hexa-decanoyl-ACPNADP+ oxidoreductase, EC 1.1.1.100
   14-methyl-3-oxo-hexa-decanoyl-ACP + proton + Nicotinamide adenine dinucleotide phosphate - reduced ⇌ 14-methyl-3-hydroxy-hexa-decanoyl-ACP + Nicotinamide adenine dinucleotide phosphate  (cytoplasm)
   Genes: A458_RS39315 or A458_RS26695 or A458_RS31740 or A458_RS32530 or A458_RS35650 or A458_RS23600 or A458_RS36730 or A458_RS33675

49. 14-methyl-3-hydroxy-hexa-decanoyl-ACP hydro-lyase, EC 4.2.1.59
   14-methyl-3-hydroxy-hexa-decanoyl-ACP → 14-methyl-trans-hexa-dec-2-enoyl-ACP + Water  (cytoplasm)

50. 14-methyl-trans-hexa-dec-2-enoyl-ACPNAD+ oxidoreductase (A-specific), EC 1.3.1.9
   14-methyl-trans-hexa-dec-2-enoyl-ACP + proton + Nicotinamide adenine dinucleotide - reduced → 14-methyl-hexa-decanoyl-ACP + Nicotinamide adenine dinucleotide  (cytoplasm)
   Genes: A458_RS31225

51. 10-methyl-trans-undec-2-enoyl-ACPNAD+ oxidoreductase (A-specific), EC 1.3.1.9
   10-methyl-trans-undec-2-enoyl-ACP + proton + Nicotinamide adenine dinucleotide - reduced → 10-methyl-undecanoyl-ACP + Nicotinamide adenine dinucleotide  (cytoplasm)
   Genes: A458_RS31225

52. 10-methyl-undecanoyl-ACPmalonyl-[acyl-carrier-protein] C-acyltransferase (decarboxylating), EC 2.3.1.41
   10-methyl-undecanoyl-ACP + proton + Malonyl-[acyl-carrier protein] → 12-methyl-3-oxo-tridecanoyl-ACP + acyl carrier protein + Carbon dioxide  (cytoplasm)
   Genes: A458_RS36670 and A458_RS35640

53. 12-methyl-3-oxo-tridecanoyl-ACPNADP+ oxidoreductase, EC 1.1.1.100
   12-methyl-3-oxo-tridecanoyl-ACP + proton + Nicotinamide adenine dinucleotide phosphate - reduced ⇌ 12-methyl-3-hydroxy-tridecanoyl-ACP + Nicotinamide adenine dinucleotide phosphate  (cytoplasm)
   Genes: A458_RS33675 or A458_RS39315 or A458_RS26695 or A458_RS31740 or A458_RS32530 or A458_RS35650 or A458_RS23600 or A458_RS36730

54. 12-methyl-trans-tridec-2-enoyl-ACPNAD+ oxidoreductase (A-specific), EC 1.3.1.9
   12-methyl-trans-tridec-2-enoyl-ACP + proton + Nicotinamide adenine dinucleotide - reduced → 12-methyl-tridecanoyl-ACP + Nicotinamide adenine dinucleotide  (cytoplasm)
   Genes: A458_RS31225

55. 12-methyl-tridecanoyl-ACPmalonyl-[acyl-carrier-protein] C-acyltransferase (decarboxylating), EC 2.3.1.41
   12-methyl-tridecanoyl-ACP + proton + Malonyl-[acyl-carrier protein] → 14-methyl-3-oxo-pentadecanoyl-ACP + acyl carrier protein + Carbon dioxide  (cytoplasm)
   Genes: A458_RS35640 and A458_RS36670

56. 14-methyl-3-oxo-pentadecanoyl-ACPNADP+ oxidoreductase, EC 1.1.1.100
   14-methyl-3-oxo-pentadecanoyl-ACP + proton + Nicotinamide adenine dinucleotide phosphate - reduced ⇌ 14-methyl-3-hydroxy-pentadecanoyl-ACP + Nicotinamide adenine dinucleotide phosphate  (cytoplasm)
   Genes: A458_RS33675 or A458_RS36730 or A458_RS35650 or A458_RS23600 or A458_RS32530 or A458_RS31740 or A458_RS26695 or A458_RS39315

57. 14-methyl-trans-pentadec-2-enoyl-ACPNAD+ oxidoreductase (A-specific), EC 1.3.1.9
   14-methyl-trans-pentadec-2-enoyl-ACP + proton + Nicotinamide adenine dinucleotide - reduced → 14-methyl-pentadecanoyl-ACP + Nicotinamide adenine dinucleotide  (cytoplasm)
   Genes: A458_RS31225

58. enoyl-[acyl-carrier-protein] reductase (NADH) (n-C16:0), EC 1.3.1.9
   proton + Nicotinamide adenine dinucleotide - reduced + trans-Hexadec-2-enoyl-[acyl-carrier protein] → Nicotinamide adenine dinucleotide + Palmitoyl-ACP (n-C16:0ACP)  (cytoplasm)
   Genes: A458_RS31225

59. 3-oxoacyl-[acyl-carrier-protein] synthase (n-C18:0), EC 2.3.1.41
   proton + Malonyl-[acyl-carrier protein] + Palmitoyl-ACP (n-C16:0ACP) → 3-Oxooctadecanoyl-[acyl-carrier protein] + acyl carrier protein + Carbon dioxide  (cytoplasm)
   Genes: A458_RS36670 and A458_RS35640

60. 3-oxoacyl-[acyl-carrier-protein] reductase (n-C18:0), EC 1.1.1.100
   3-Oxooctadecanoyl-[acyl-carrier protein] + proton + Nicotinamide adenine dinucleotide phosphate - reduced ⇌ (R)-3-Hydroxyoctadecanoyl-[acyl-carrier protein] + Nicotinamide adenine dinucleotide phosphate  (cytoplasm)
   Genes: A458_RS33675 or A458_RS32530 or A458_RS35650 or A458_RS23600 or A458_RS36730 or A458_RS39315 or A458_RS26695 or A458_RS31740

61. 3-hydroxyacyl-[acyl-carrier-protein] dehydratase (n-C18:0), EC 4.2.1.59
   (R)-3-Hydroxyoctadecanoyl-[acyl-carrier protein] → Water + trans-octadec-2-enoyl-[acyl-carrier protein]  (cytoplasm)

62. enoyl-[acyl-carrier-protein] reductase (NADH) (n-C18:0), EC 1.3.1.9
   proton + Nicotinamide adenine dinucleotide - reduced + trans-octadec-2-enoyl-[acyl-carrier protein] → Nicotinamide adenine dinucleotide + Octadecanoyl-ACP (n-C18:0ACP)  (cytoplasm)
   Genes: A458_RS31225

63. 4-methyl-trans-pent-2-enoyl-ACPNAD+ oxidoreductase (A-specific), EC 1.3.1.9
   4-methyl-trans-pent-2-enoyl-ACP + proton + Nicotinamide adenine dinucleotide - reduced → 4-methyl-pentanoyl-ACP + Nicotinamide adenine dinucleotide  (cytoplasm)
   Genes: A458_RS31225

64. 4-methyl-pentanoyl-ACPmalonyl-[acyl-carrier-protein] C-acyltransferase (decarboxylating), EC 2.3.1.41
   4-methyl-pentanoyl-ACP + proton + Malonyl-[acyl-carrier protein] → 6-methyl-3-oxo-heptanoyl-ACP + acyl carrier protein + Carbon dioxide  (cytoplasm)
   Genes: A458_RS36670 and A458_RS35640

65. 6-methyl-3-oxo-heptanoyl-ACPNADP+ oxidoreductase, EC 1.1.1.100
   6-methyl-3-oxo-heptanoyl-ACP + proton + Nicotinamide adenine dinucleotide phosphate - reduced ⇌ 6-methyl-3-hydroxy-heptanoyl-ACP + Nicotinamide adenine dinucleotide phosphate  (cytoplasm)
   Genes: A458_RS31740 or A458_RS26695 or A458_RS39315 or A458_RS36730 or A458_RS35650 or A458_RS23600 or A458_RS32530 or A458_RS33675

66. 6-methyl-trans-hept-2-enoyl-ACPNAD+ oxidoreductase (A-specific), EC 1.3.1.9
   6-methyl-trans-hept-2-enoyl-ACP + proton + Nicotinamide adenine dinucleotide - reduced → 6-methyl-heptanoyl-ACP + Nicotinamide adenine dinucleotide  (cytoplasm)
   Genes: A458_RS31225

67. 6-methyl-heptanoyl-ACPmalonyl-[acyl-carrier-protein] C-acyltransferase (decarboxylating), EC 2.3.1.41
   6-methyl-heptanoyl-ACP + proton + Malonyl-[acyl-carrier protein] → 8-methyl-3-oxo-nonanoyl-ACP + acyl carrier protein + Carbon dioxide  (cytoplasm)
   Genes: A458_RS36670 and A458_RS35640

68. 8-methyl-3-oxo-nonanoyl-ACPNADP+ oxidoreductase, EC 1.1.1.100
   8-methyl-3-oxo-nonanoyl-ACP + proton + Nicotinamide adenine dinucleotide phosphate - reduced ⇌ 8-methyl-3-hydroxy-nonanoyl-ACP + Nicotinamide adenine dinucleotide phosphate  (cytoplasm)
   Genes: A458_RS33675 or A458_RS32530 or A458_RS23600 or A458_RS35650 or A458_RS36730 or A458_RS39315 or A458_RS26695 or A458_RS31740

69. 8-methyl-trans-non-2-enoyl-ACPNAD+ oxidoreductase (A-specific), EC 1.3.1.9
   8-methyl-trans-non-2-enoyl-ACP + proton + Nicotinamide adenine dinucleotide - reduced → 8-methyl-nonanoyl-ACP + Nicotinamide adenine dinucleotide  (cytoplasm)
   Genes: A458_RS31225

70. 8-methyl-nonanoyl-ACPmalonyl-[acyl-carrier-protein] C-acyltransferase (decarboxylating), EC 2.3.1.41
   8-methyl-nonanoyl-ACP + proton + Malonyl-[acyl-carrier protein] → 10-methyl-3-oxo-undecanoyl-ACP + acyl carrier protein + Carbon dioxide  (cytoplasm)
   Genes: A458_RS35640 and A458_RS36670

71. 10-methyl-3-oxo-undecanoyl-ACPNADP+ oxidoreductase, EC 1.1.1.100
   10-methyl-3-oxo-undecanoyl-ACP + proton + Nicotinamide adenine dinucleotide phosphate - reduced ⇌ 10-methyl-3-hydroxy-undecanoyl-ACP + Nicotinamide adenine dinucleotide phosphate  (cytoplasm)
   Genes: A458_RS26695 or A458_RS39315 or A458_RS31740 or A458_RS32530 or A458_RS36730 or A458_RS23600 or A458_RS35650 or A458_RS33675

72. 3-hydroxyacyl-CoA dehydratase (3-hydroxyisobutyryl-CoA), EC 4.2.1.17
   2-Methylprop-2-enoyl-CoA + Water → (S)-3-Hydroxyisobutyryl-CoA  (cytoplasm)
   Genes: A458_RS27470 or A458_RS33910 or A458_RS41670 or A458_RS42675 or A458_RS32950

73. 2-Methylprop-2-enoyl-CoA (2-Methylbut-2-enoyl-CoA), EC 4.2.1.17
   2-methylcrotonoyl-CoA(4-) + Water ⇌ (2S,3S)-3-hydroxy-2-methylbutanoyl-CoA(4-)  (cytoplasm)
   Genes: A458_RS42675 or A458_RS32950 or A458_RS41670 or A458_RS33910 or A458_RS27470

74. 3-hydroxyacyl-CoA dehydrogenase (2-Methylacetoacetyl-CoA), EC 1.1.1.35
   (2S,3S)-3-hydroxy-2-methylbutanoyl-CoA(4-) + Nicotinamide adenine dinucleotide ⇌ 2-methylacetoacetyl-CoA(4-) + proton + Nicotinamide adenine dinucleotide - reduced  (cytoplasm)
   Genes: A458_RS27470 and (A458_RS32995 or A458_RS41670 or A458_RS33910 or A458_RS40840 or A458_RS42675)

75. Fatty-Acid- Coenzyme A Ligase (Tetradecanoate), EC 6.2.1.3
   ATP + Coenzyme A + tetradecanoate (n-C14:0) → AMP + Diphosphate + Tetradecanoyl-CoA (n-C14:0CoA)  (cytoplasm)
   Genes: A458_RS39035 or A458_RS42090 or A458_RS37270 or A458_RS26390 or A458_RS42640 or A458_RS37275

76. C160 Fatty Acid Activation, EC 6.2.1.3
   ATP + Coenzyme A + Hexadecanoate (n-C16:0) → AMP + Palmitoyl-CoA (n-C16:0CoA) + Diphosphate  (cytoplasm)
   Genes: A458_RS26390 or A458_RS42640 or A458_RS37275 or A458_RS37270 or A458_RS39035 or A458_RS42090

77. Fatty-Acid- Coenzyme A Ligase (Hexadecenoate)
   ATP + Coenzyme A + Hexadecenoate (n-C16:1) ⇌ AMP + Hexadecenoyl-CoA (n-C16:1CoA) + Diphosphate  (cytoplasm)
   Genes: A458_RS42090 or A458_RS39035 or A458_RS37275 or A458_RS26390 or A458_RS42640 or A458_RS37270

78. C180 Fatty Acid Activation, EC 6.2.1.3
   ATP + Coenzyme A + octadecanoate (n-C18:0) → AMP + Diphosphate + Stearoyl-CoA (n-C18:0CoA)  (cytoplasm)
   Genes: A458_RS37270 or A458_RS42640 or A458_RS26390 or A458_RS37275 or A458_RS39035 or A458_RS42090

79. C181 Fatty Acid Activation, EC 6.2.1.3
   ATP + Coenzyme A + octadecenoate (n-C18:1) → AMP + Octadecenoyl-CoA (n-C18:1CoA) + Diphosphate  (cytoplasm)
   Genes: A458_RS42090 or A458_RS39035 or A458_RS37270 or A458_RS37275 or A458_RS42640 or A458_RS26390

80. fatty-acid--CoA ligase (ANTEISO15), EC 6.2.1.3
   ATP + Coenzyme A + Fatty acid (Anteiso-C15:0) ⇌ fa4coa,Anteiso-C15:0 CoA Anteisopentadecanoyl-CoA + AMP + Diphosphate  (cytoplasm)
   Genes: A458_RS39035 or A458_RS42090 or A458_RS37270 or A458_RS26390 or A458_RS42640 or A458_RS37275

81. fatty-acid--CoA ligase (ANTEISO17), EC 6.2.1.3
   ATP + Coenzyme A + Fatty acid (Anteiso-C17:0) ⇌ fa12coa,Anteiso-C17:0 CoA Anteisoheptadecanoyl-CoA + AMP + Diphosphate  (cytoplasm)
   Genes: A458_RS37270 or A458_RS42640 or A458_RS26390 or A458_RS37275 or A458_RS39035 or A458_RS42090

82. fatty-acid--CoA ligase (ISO14), EC 6.2.1.3
   ATP + Coenzyme A + Fatty acid (Iso-C14:0) ⇌ AMP + fa1coa,Iso-C14:0 CoA Isotetradecanoyl-CoA + Diphosphate  (cytoplasm)
   Genes: A458_RS37270 or A458_RS37275 or A458_RS26390 or A458_RS42640 or A458_RS39035 or A458_RS42090

83. fatty-acid--CoA ligase (ISO15), EC 6.2.1.3
   ATP + Coenzyme A + Fatty acid (Iso-C15:0) ⇌ AMP + fa3coa,Iso-C15:0 CoA Isopentadecanoyl-CoA + Diphosphate  (cytoplasm)
   Genes: A458_RS42090 or A458_RS39035 or A458_RS26390 or A458_RS42640 or A458_RS37275 or A458_RS37270

84. fatty-acid--CoA ligase (ISO16), EC 6.2.1.3
   ATP + Coenzyme A + Fatty acid (iso-C16:0) ⇌ AMP + fa6coa,Iso-C16:0 CoA Isohexadecanoyl-CoA + Diphosphate  (cytoplasm)
   Genes: A458_RS42090 or A458_RS39035 or A458_RS37270 or A458_RS26390 or A458_RS42640 or A458_RS37275

85. fatty-acid--CoA ligase (ISO17), EC 6.2.1.3
   ATP + Coenzyme A + Fatty acid (Iso-C17:0) ⇌ AMP + fa11coa, Iso-C17:0 CoA Isoheptadecanoyl-CoA + Diphosphate  (cytoplasm)
   Genes: A458_RS37275 or A458_RS26390 or A458_RS42640 or A458_RS37270 or A458_RS39035 or A458_RS42090

86. 3-hydroxyacyl-CoA dehydrogenase (acetoacetyl-CoA), EC 1.1.1.35
   Acetoacetyl-CoA + proton + Nicotinamide adenine dinucleotide - reduced ⇌ (S)-3-hydroxybutanoyl-CoA(4-) + Nicotinamide adenine dinucleotide  (cytoplasm)
   Genes: A458_RS27470 and (A458_RS42675 or A458_RS40840 or A458_RS33910 or A458_RS41670 or A458_RS32995)

87. 3-hydroxyacyl-CoA dehydratase (3-hydroxybutanoyl-CoA), EC 4.2.1.17
   (S)-3-hydroxybutanoyl-CoA(4-) ⇌ crotonoyl-CoA(4-) + Water  (cytoplasm)
   Genes: A458_RS33910 or A458_RS41670 or A458_RS42675 or A458_RS32950

88. 3-hydroxyacyl-CoA dehydrogenase (3-oxohexanoyl-CoA), EC 1.1.1.35
   3-Oxohexanoyl-CoA + proton + Nicotinamide adenine dinucleotide - reduced ⇌ (S)-3-Hydroxyhexanoyl-CoA + Nicotinamide adenine dinucleotide  (cytoplasm)
   Genes: A458_RS27470 and (A458_RS42675 or A458_RS40840 or A458_RS33910 or A458_RS32995 or A458_RS41670)

89. 3-hydroxyacyl-CoA dehydrogenase (3-oxooctanoyl-CoA), EC 1.1.1.35
   3-Oxooctanoyl-CoA + proton + Nicotinamide adenine dinucleotide - reduced ⇌ (S)-3-Hydroxyoctanoyl-CoA + Nicotinamide adenine dinucleotide  (cytoplasm)
   Genes: (A458_RS42675 or A458_RS40840 or A458_RS33910 or A458_RS41670 or A458_RS32995) and A458_RS27470

90. 3-hydroxyacyl-CoA dehydratase (3-hydroxyoctanoyl-CoA), EC 4.2.1.17
   (S)-3-Hydroxyoctanoyl-CoA ⇌ Water + trans-Oct-2-enoyl-CoA  (cytoplasm)
   Genes: A458_RS32950 or A458_RS42675 or A458_RS41670 or A458_RS33910

91. acyl-CoA dehydrogenase (octanoyl-CoA), reversed, EC 1.3.8.7, 1.3.8.8
   proton + Nicotinamide adenine dinucleotide - reduced + trans-Oct-2-enoyl-CoA → Nicotinamide adenine dinucleotide + Octanoyl-CoA (n-C8:0CoA)  (cytoplasm)
   Genes: A458_RS42395

92. 3-hydroxyacyl-CoA dehydrogenase (3-oxodecanoyl-CoA), EC 1.1.1.35
   3-Oxodecanoyl-CoA + proton + Nicotinamide adenine dinucleotide - reduced ⇌ (S)-3-Hydroxydecanoyl-CoA + Nicotinamide adenine dinucleotide  (cytoplasm)
   Genes: A458_RS27470 and (A458_RS42675 or A458_RS40840 or A458_RS33910 or A458_RS41670 or A458_RS32995)

93. 3-hydroxyacyl-CoA dehydratase (3-hydroxydecanoyl-CoA), EC 4.2.1.17
   (S)-3-Hydroxydecanoyl-CoA ⇌ trans-Dec-2-enoyl-CoA + Water  (cytoplasm)
   Genes: A458_RS42675 or A458_RS32950 or A458_RS41670 or A458_RS33910

94. acyl-CoA dehydrogenase (decanoyl-CoA), reversed, EC 1.3.8.7, 1.3.8.8
   trans-Dec-2-enoyl-CoA + proton + Nicotinamide adenine dinucleotide - reduced → Decanoyl-CoA (n-C10:0CoA) + Nicotinamide adenine dinucleotide  (cytoplasm)
   Genes: A458_RS42395

95. 3-hydroxyacyl-CoA dehydrogenase (3-oxododecanoyl-CoA), EC 1.1.1.35
   3-Oxododecanoyl-CoA + proton + Nicotinamide adenine dinucleotide - reduced ⇌ (S)-3-Hydroxydodecanoyl-CoA + Nicotinamide adenine dinucleotide  (cytoplasm)
   Genes: (A458_RS42675 or A458_RS40840 or A458_RS33910 or A458_RS41670 or A458_RS32995) and A458_RS27470

96. 3-hydroxyacyl-CoA dehydratase (3-hydroxydodecanoyl-CoA), EC 4.2.1.17
   (S)-3-Hydroxydodecanoyl-CoA ⇌ trans-Dodec-2-enoyl-CoA + Water  (cytoplasm)
   Genes: A458_RS32950 or A458_RS42675 or A458_RS33910 or A458_RS41670

97. acyl-CoA dehydrogenase (dodecanoyl-CoA), reversed, EC 1.3.8.7, 1.3.8.8
   trans-Dodec-2-enoyl-CoA + proton + Nicotinamide adenine dinucleotide - reduced → Dodecanoyl-CoA (n-C12:0CoA) + Nicotinamide adenine dinucleotide  (cytoplasm)
   Genes: A458_RS42395

98. 3-hydroxyacyl-CoA dehydrogenase (3-oxotetradecanoyl-CoA), EC 1.1.1.35
   3-Oxotetradecanoyl-CoA + proton + Nicotinamide adenine dinucleotide - reduced ⇌ (S)-3-Hydroxytetradecanoyl-CoA + Nicotinamide adenine dinucleotide  (cytoplasm)
   Genes: A458_RS27470 and (A458_RS40840 or A458_RS42675 or A458_RS32995 or A458_RS41670 or A458_RS33910)

99. 3-hydroxyacyl-CoA dehydratase (3-hydroxytetradecanoyl-CoA), EC 4.2.1.17
   (S)-3-Hydroxytetradecanoyl-CoA ⇌ Water + trans-Tetradec-2-enoyl-CoA  (cytoplasm)
   Genes: A458_RS32950 or A458_RS42675 or A458_RS41670 or A458_RS33910

100. acyl-CoA dehydrogenase (tetradecanoyl-CoA), reversed, EC 1.3.8.7, 1.3.8.8
   proton + Nicotinamide adenine dinucleotide - reduced + trans-Tetradec-2-enoyl-CoA → Nicotinamide adenine dinucleotide + Tetradecanoyl-CoA (n-C14:0CoA)  (cytoplasm)
   Genes: A458_RS42395

101. 3-hydroxyacyl-CoA dehydrogenase (3-oxohexadecanoyl-CoA), EC 1.1.1.35
   3-oxopalmitoyl-CoA(4-) + proton + Nicotinamide adenine dinucleotide - reduced ⇌ (S)-3-Hydroxyhexadecanoyl-CoA + Nicotinamide adenine dinucleotide  (cytoplasm)
   Genes: A458_RS27470 and (A458_RS42675 or A458_RS40840 or A458_RS33910 or A458_RS32995 or A458_RS41670)

102. 3-hydroxyacyl-CoA dehydratase (3-hydroxyhexadecanoyl-CoA), EC 4.2.1.17
   (S)-3-Hydroxyhexadecanoyl-CoA ⇌ Water + trans-Hexadec-2-enoyl-CoA  (cytoplasm)
   Genes: A458_RS32950 or A458_RS42675 or A458_RS41670 or A458_RS33910

103. acyl-CoA dehydrogenase (hexadecanoyl-CoA), irreversible, EC 1.3.8.7, 1.3.8.8
   proton + trans-Hexadec-2-enoyl-CoA + Nicotinamide adenine dinucleotide - reduced → Nicotinamide adenine dinucleotide + Palmitoyl-CoA (n-C16:0CoA)  (cytoplasm)
   Genes: A458_RS42395

104. 3-hydroxyadipyl-CoA dehydrogenase (NADH), EC 1.1.1.35
   (3S)-3-Hydroxyadipyl-CoA + Nicotinamide adenine dinucleotide → proton + Nicotinamide adenine dinucleotide - reduced + 3-Oxoadipyl-CoA  (cytoplasm)
   Genes: A458_RS27470 and (A458_RS41670 or A458_RS32995 or A458_RS33910 or A458_RS40840 or A458_RS42675)

105. beta-ketoacyl-ACP synthase, EC 2.3.1.41
   Acetyl-ACP + proton + Malonyl-[acyl-carrier protein] → acyl carrier protein + Acetoacetyl-ACP + Carbon dioxide  (cytoplasm)
   Genes: (A458_RS35640 and A458_RS36670) or A458_RS33120

106. 3-oxoacyl-[acyl-carrier-protein] reductase (n-C4:0), EC 1.1.1.100
   Acetoacetyl-ACP + proton + Nicotinamide adenine dinucleotide phosphate - reduced ⇌ (3R)-3-Hydroxyacyl-[acyl-carrier protein] + Nicotinamide adenine dinucleotide phosphate  (cytoplasm)
   Genes: A458_RS33675 or A458_RS31740 or A458_RS26695 or A458_RS39315 or A458_RS36730 or A458_RS23600 or A458_RS35650 or A458_RS32530

107. 3-hydroxyacyl-[acyl-carrier-protein] dehydratase (n-C4:0), EC 4.2.1.59
   (3R)-3-Hydroxyacyl-[acyl-carrier protein] → But-2-enoyl-[acyl-carrier protein] + Water  (cytoplasm)

108. enoyl-[acyl-carrier-protein] reductase (NADH) (n-C4:0), EC 1.3.1.9
   But-2-enoyl-[acyl-carrier protein] + proton + Nicotinamide adenine dinucleotide - reduced → Butyryl-ACP (n-C4:0ACP) + Nicotinamide adenine dinucleotide  (cytoplasm)
   Genes: A458_RS31225

109. 3-oxoacyl-[acyl-carrier-protein] synthase (n-C6:0), EC 2.3.1.41
   Butyryl-ACP (n-C4:0ACP) + proton + Malonyl-[acyl-carrier protein] → 3-Oxohexanoyl-[acyl-carrier protein] + acyl carrier protein + Carbon dioxide  (cytoplasm)
   Genes: (A458_RS36670 and A458_RS35640) or A458_RS33120

110. 3-oxoacyl-[acyl-carrier-protein] reductase (n-C6:0), EC 1.1.1.100
   3-Oxohexanoyl-[acyl-carrier protein] + proton + Nicotinamide adenine dinucleotide phosphate - reduced ⇌ (R)-3-Hydroxyhexanoyl-[acyl-carrier protein] + Nicotinamide adenine dinucleotide phosphate  (cytoplasm)
   Genes: A458_RS31740 or A458_RS26695 or A458_RS39315 or A458_RS36730 or A458_RS35650 or A458_RS23600 or A458_RS32530 or A458_RS33675

111. 3-hydroxyacyl-[acyl-carrier-protein] dehydratase (n-C6:0), EC 4.2.1.59
   (R)-3-Hydroxyhexanoyl-[acyl-carrier protein] → Water + trans-Hex-2-enoyl-[acyl-carrier protein]  (cytoplasm)

112. enoyl-[acyl-carrier-protein] reductase (NADH) (n-C6:0), EC 1.3.1.9
   proton + Nicotinamide adenine dinucleotide - reduced + trans-Hex-2-enoyl-[acyl-carrier protein] → Hexanoyl-ACP (n-C6:0ACP) + Nicotinamide adenine dinucleotide  (cytoplasm)
   Genes: A458_RS31225

113. 3-oxoacyl-[acyl-carrier-protein] synthase (n-C8:0), EC 2.3.1.41
   proton + Hexanoyl-ACP (n-C6:0ACP) + Malonyl-[acyl-carrier protein] → 3-Oxooctanoyl-[acyl-carrier protein] + acyl carrier protein + Carbon dioxide  (cytoplasm)
   Genes: (A458_RS35640 and A458_RS36670) or A458_RS33120

114. 3-oxoacyl-[acyl-carrier-protein] reductase (n-C8:0), EC 1.1.1.100
   3-Oxooctanoyl-[acyl-carrier protein] + proton + Nicotinamide adenine dinucleotide phosphate - reduced ⇌ (R)-3-Hydroxyoctanoyl-[acyl-carrier protein] + Nicotinamide adenine dinucleotide phosphate  (cytoplasm)
   Genes: A458_RS33675 or A458_RS39315 or A458_RS26695 or A458_RS31740 or A458_RS32530 or A458_RS35650 or A458_RS23600 or A458_RS36730

115. 3-hydroxyacyl-[acyl-carrier-protein] dehydratase (n-C8:0), EC 4.2.1.59
   (R)-3-Hydroxyoctanoyl-[acyl-carrier protein] → Water + trans-Oct-2-enoyl-[acyl-carrier protein]  (cytoplasm)

116. enoyl-[acyl-carrier-protein] reductase (NADH) (n-C8:0), EC 1.3.1.9
   proton + Nicotinamide adenine dinucleotide - reduced + trans-Oct-2-enoyl-[acyl-carrier protein] → Nicotinamide adenine dinucleotide + Octanoyl-ACP (n-C8:0ACP)  (cytoplasm)
   Genes: A458_RS31225

117. 3-oxoacyl-[acyl-carrier-protein] synthase (n-C10:0), EC 2.3.1.41
   proton + Malonyl-[acyl-carrier protein] + Octanoyl-ACP (n-C8:0ACP) → 3-Oxodecanoyl-[acyl-carrier protein] + acyl carrier protein + Carbon dioxide  (cytoplasm)
   Genes: (A458_RS36670 and A458_RS35640) or A458_RS33120

118. 3-oxoacyl-[acyl-carrier-protein] reductase (n-C10:0), EC 1.1.1.100
   3-Oxodecanoyl-[acyl-carrier protein] + proton + Nicotinamide adenine dinucleotide phosphate - reduced ⇌ (R)-3-Hydroxydecanoyl-[acyl-carrier protein] + Nicotinamide adenine dinucleotide phosphate  (cytoplasm)
   Genes: A458_RS33675 or A458_RS31740 or A458_RS26695 or A458_RS39315 or A458_RS36730 or A458_RS35650 or A458_RS23600 or A458_RS32530

119. 3-hydroxyacyl-[acyl-carrier-protein] dehydratase (n-C10:0), EC 4.2.1.59
   (R)-3-Hydroxydecanoyl-[acyl-carrier protein] → Water + trans-Dec-2-enoyl-[acyl-carrier protein]  (cytoplasm)

120. enoyl-[acyl-carrier-protein] reductase (NADH) (n-C10:0), EC 1.3.1.9
   proton + Nicotinamide adenine dinucleotide - reduced + trans-Dec-2-enoyl-[acyl-carrier protein] → Decanoyl-ACP (n-C10:0ACP) + Nicotinamide adenine dinucleotide  (cytoplasm)
   Genes: A458_RS31225

121. 3-oxoacyl-[acyl-carrier-protein] synthase (n-C12:0), EC 2.3.1.41
   Decanoyl-ACP (n-C10:0ACP) + proton + Malonyl-[acyl-carrier protein] → 3-Oxododecanoyl-[acyl-carrier protein] + acyl carrier protein + Carbon dioxide  (cytoplasm)
   Genes: (A458_RS36670 and A458_RS35640) or A458_RS33120

122. 3-oxoacyl-[acyl-carrier-protein] reductase (n-C12:0), EC 1.1.1.100
   3-Oxododecanoyl-[acyl-carrier protein] + proton + Nicotinamide adenine dinucleotide phosphate - reduced ⇌ (R)-3-Hydroxydodecanoyl-[acyl-carrier protein] + Nicotinamide adenine dinucleotide phosphate  (cytoplasm)
   Genes: A458_RS33675 or A458_RS31740 or A458_RS26695 or A458_RS39315 or A458_RS36730 or A458_RS35650 or A458_RS23600 or A458_RS32530

123. 3-hydroxyacyl-[acyl-carrier-protein] dehydratase (n-C12:0), EC 4.2.1.59
   (R)-3-Hydroxydodecanoyl-[acyl-carrier protein] → Water + trans-Dodec-2-enoyl-[acyl-carrier protein]  (cytoplasm)

124. enoyl-[acyl-carrier-protein] reductase (NADH) (n-C12:0), EC 1.3.1.9
   proton + Nicotinamide adenine dinucleotide - reduced + trans-Dodec-2-enoyl-[acyl-carrier protein] → Dodecanoyl-ACP (n-C12:0ACP) + Nicotinamide adenine dinucleotide  (cytoplasm)
   Genes: A458_RS31225

125. 3-oxoacyl-[acyl-carrier-protein] synthase (n-C14:0), EC 2.3.1.41
   Dodecanoyl-ACP (n-C12:0ACP) + proton + Malonyl-[acyl-carrier protein] → 3-Oxotetradecanoyl-[acyl-carrier protein] + acyl carrier protein + Carbon dioxide  (cytoplasm)
   Genes: (A458_RS35640 and A458_RS36670) or A458_RS33120

126. 3-oxoacyl-[acyl-carrier-protein] reductase (n-C14:0), EC 1.1.1.100
   3-Oxotetradecanoyl-[acyl-carrier protein] + proton + Nicotinamide adenine dinucleotide phosphate - reduced ⇌ (R)-3-Hydroxytetradecanoyl-[acyl-carrier protein] + Nicotinamide adenine dinucleotide phosphate  (cytoplasm)
   Genes: A458_RS33675 or A458_RS39315 or A458_RS26695 or A458_RS31740 or A458_RS32530 or A458_RS35650 or A458_RS23600 or A458_RS36730

127. 3-hydroxyacyl-[acyl-carrier-protein] dehydratase (n-C14:0), EC 4.2.1.59
   (R)-3-Hydroxytetradecanoyl-[acyl-carrier protein] → Water + trans-Tetradec-2-enoyl-[acyl-carrier protein]  (cytoplasm)

128. enoyl-[acyl-carrier-protein] reductase (NADH) (n-C14:0), EC 1.3.1.9
   proton + Nicotinamide adenine dinucleotide - reduced + trans-Tetradec-2-enoyl-[acyl-carrier protein] → Myristoyl-ACP (n-C14:0ACP) + Nicotinamide adenine dinucleotide  (cytoplasm)
   Genes: A458_RS31225

129. 3-oxoacyl-[acyl-carrier-protein] synthase (n-C16:0), EC 2.3.1.41
   proton + Malonyl-[acyl-carrier protein] + Myristoyl-ACP (n-C14:0ACP) → 3-Oxohexadecanoyl-[acyl-carrier protein] + acyl carrier protein + Carbon dioxide  (cytoplasm)
   Genes: (A458_RS35640 and A458_RS36670) or A458_RS33120

130. 3-oxoacyl-[acyl-carrier-protein] reductase (n-C16:0), EC 1.1.1.100
   3-Oxohexadecanoyl-[acyl-carrier protein] + proton + Nicotinamide adenine dinucleotide phosphate - reduced ⇌ R-3-hydroxypalmitoyl-[acyl-carrier protein] + Nicotinamide adenine dinucleotide phosphate  (cytoplasm)
   Genes: A458_RS33675 or A458_RS32530 or A458_RS23600 or A458_RS35650 or A458_RS36730 or A458_RS39315 or A458_RS26695 or A458_RS31740

Genes: A458_RS33675, A458_RS31740, A458_RS26695, A458_RS39315, A458_RS36730, A458_RS35650, A458_RS23600, A458_RS32530, A458_RS36670, A458_RS35640, A458_RS33120, A458_RS42395, A458_RS31225, A458_RS33910, A458_RS41670, A458_RS42675, A458_RS32950, A458_RS27470, A458_RS39035, A458_RS42090, A458_RS37270, A458_RS26390, A458_RS42640, A458_RS37275, A458_RS40840, A458_RS32995

Subsystem: Fatty acid synthesis